One subsystem of TBhypometabat3765Balanced (celawson87/reverseEcology), a genome-scale metabolic model of an organism or community that the file does not name: 5 reactions and 5 genes.

reaction | equation | compartment | EC | gene rule | PMID
L-Histidinol:NAD+ oxidoreductase | NAD + L-Histidinol <=> H+ + NADH + L-Histidinal | cytoplasm | 1.1.1.23 | kb|g.250091.CDS.249 | -
L-Histidinal:NAD+ oxidoreductase | NAD + H2O + L-Histidinal => 2 H+ + NADH + L-Histidine | cytoplasm | 1.1.1.23 | kb|g.250091.CDS.249 | -
D-erythro-1-(Imidazol-4-yl)glycerol 3-phosphate hydro-lyase | D-erythro-imidazol-glycerol-phosphate => H2O + imidazole acetol-phosphate | cytoplasm | 4.2.1.19 | kb|g.250091.CDS.251 | -
1-(5-Phospho-D-ribosyl)-ATP:pyrophosphate phosphoribosyl-transferase | PPi + Phosphoribosyl-ATP => ATP + PRPP | cytoplasm | 2.4.2.17 | kb|g.250091.CDS.223 | -
Imidazole-glycerol-3-phosphate synthase | H+ + L-Glutamate + AICAR + D-erythro-imidazol-glycerol-phosphate => L-Glutamine + phosphoribulosylformimino-AICAR-phosphate | cytoplasm | 2.4.2.-, 4.1.3.-, 4.3.2.10 | kb|g.250091.CDS.254 and kb|g.250091.CDS.252 | -

Genes: kb|g.250091.CDS.249, kb|g.250091.CDS.251, kb|g.250091.CDS.223, kb|g.250091.CDS.254, kb|g.250091.CDS.252

Subsystem: Histidine Biosynthesis